One subsystem of 887325.3 (emmamglass/ProbioticsAndWomensHealth), a genome-scale metabolic model of Lachnoanaerobaculum saburreum DSM 3986: 6 reactions and 2 genes.
The model file names no subsystems; reactions are grouped by the subsystem or pathway that their identifiers have in BiGG, VMH, KEGG or MetaCyc, so a group may be only a fragment of its pathway.
Identifiers like lgl:AO203_08880 are KEGG genes, often of other species, which seem to stand in for this genome's matching genes.

- trans-4-Carboxymethylenebut-2-en-4-olide + H2O ⇌ Maleylacetate + H+ in the cytosol. 4-carboxymethylenebut-2-en-4-olide lactonohydrolase (EC 3.1.1.45), encoded by lgl:AO203_08880.
- 4-Carboxymethylenebut-2-en-4-olide + H2O ⇌ H+ + Maleylacetate in the cytosol. 4-Carboxymethylenebut-2-en-4-olide lactonohydrolase (EC 3.1.1.45), encoded by lgl:AO203_08880.
- 2,5-Dichloro-carboxymethylenebut-2-en-4-olide + H2O → 2,5-Dichloro-4-oxohex-2-enedioate + H+ in the cytosol. 4-carboxymethylenebut-2-en-4-olide lactonohydrolase (EC 3.1.1.45), encoded by lgl:AO203_08880.
- 2,3,5-Trichlorodienelactone + H2O → 2,3,5-Trichloromaleylacetate + H+ in the cytosol. 2,3,5-trichlorodienelactone lactonohydrolase (EC 3.1.1.45), encoded by lgl:AO203_08880.
- Protoanemonin + H2O ⇌ cis-Acetylacrylate + H+ in the cytosol. Protoanemonin lactonohydrolase (EC 3.1.1.45), encoded by lgl:AO203_08880.
- H2O + Chloroacetic acid ⇌ Cl- + H+ + Glycolate in the cytosol. Chloroacetic acid halidohydrolase (EC 3.8.1.2, 3.8.1.3), encoded by mpz:Marpi_2116.

Subsystem: Chlorocyclohexane and chlorobenzene degradation